ATP-driven transport in an organism or community that the file does not name
Subsystem of SRR9275368.asm1 (Gibbons-Lab/2021_microbiome_course_data), a genome-scale metabolic model of an organism or community that the file does not name. It holds 12 reactions and 17 genes.
The model file names no subsystems; reactions are grouped by the subsystem or pathway that their identifiers have in BiGG, VMH, KEGG or MetaCyc, so a group may be only a fragment of its pathway.

reaction | equation | compartment | EC | gene rule | PMID
L-arginine transport via ABC system | L-Arginine [extracellular space] + ATP [cytosol] + H2O [cytosol] => ADP [cytosol] + L-Arginine [cytosol] + H+ [cytosol] + Phosphate [cytosol] | several | 3.6.3.21 | k141_143_122 or k141_250_150 or k141_250_47 or k141_250_48 or (k141_250_47 and k141_250_48) or (k141_250_45 and k141_250_47 and k141_250_48) | -
L-asparagine transport via ABC system | L-Asparagine [extracellular space] + ATP [cytosol] + H2O [cytosol] => ADP [cytosol] + L-Asparagine [cytosol] + H+ [cytosol] + Phosphate [cytosol] | several | - | k141_143_122 or k141_250_150 or k141_250_47 or k141_250_48 | -
Glycine transport via ABC system | ATP [cytosol] + Glycine [extracellular space] + H2O [cytosol] => ADP [cytosol] + Glycine [cytosol] + H+ [cytosol] + Phosphate [cytosol] | several | - | k141_143_122 or k141_250_150 or k141_250_47 or k141_250_48 | -
L-lysine transport via ABC system | ATP [cytosol] + H2O [cytosol] + L-Lysine [extracellular space] => ADP [cytosol] + H+ [cytosol] + L-Lysine [cytosol] + Phosphate [cytosol] | several | 3.6.3.21 | k141_143_122 or k141_250_120 or k141_250_150 or k141_250_47 or k141_250_48 | -
NAabc | ATP [cytosol] + H2O [cytosol] + Sodium [extracellular space] => ADP [cytosol] + H+ [cytosol] + Sodium [cytosol] + Phosphate [cytosol] | several | - | k141_1_63 or k141_316_71 or k141_316_83 | -
NO3abc | ATP [cytosol] + H2O [cytosol] + Nitrate [extracellular space] => ADP [cytosol] + H+ [cytosol] + Nitrate [cytosol] + Phosphate [cytosol] | several | - | k141_316_216 | -
PHEabc | ATP [cytosol] + H2O [cytosol] + L-Phenylalanine [extracellular space] => ADP [cytosol] + H+ [cytosol] + L-Phenylalanine [cytosol] + Phosphate [cytosol] | several | - | k141_143_122 or k141_250_150 or k141_250_47 or k141_250_48 | -
Raffinose transport via ABC system (import) | ATP [cytosol] + H2O [cytosol] + Raffinose [extracellular space] => ADP [cytosol] + H+ [cytosol] + Phosphate [cytosol] + Raffinose [cytosol] | several | - | k141_232_49 and k141_232_50 | -
L-serine transport via ABC system | ATP [cytosol] + H2O [cytosol] + L-Serine [extracellular space] => ADP [cytosol] + H+ [cytosol] + Phosphate [cytosol] + L-Serine [cytosol] | several | - | k141_143_122 or k141_250_150 or k141_250_47 or k141_250_48 | -
L-threonine transport via ABC system | ATP [cytosol] + H2O [cytosol] + L-Threonine [extracellular space] => ADP [cytosol] + H+ [cytosol] + Phosphate [cytosol] + L-Threonine [cytosol] | several | - | k141_143_122 or k141_250_150 or k141_250_47 or k141_250_48 or (k141_250_177 and k141_250_178 and k141_250_179 and k141_250_180 and k141_250_181) | -
TRPabc | ATP [cytosol] + H2O [cytosol] + L-Tryptophan [extracellular space] => ADP [cytosol] + H+ [cytosol] + Phosphate [cytosol] + L-Tryptophan [cytosol] | several | - | k141_143_122 or k141_250_150 or k141_250_47 or k141_250_48 | -
TYRabc | ATP [cytosol] + H2O [cytosol] + L-Tyrosine [extracellular space] => ADP [cytosol] + H+ [cytosol] + Phosphate [cytosol] + L-Tyrosine [cytosol] | several | - | k141_143_122 or k141_250_150 or k141_250_47 or k141_250_48 | -

Genes: k141_143_122, k141_250_150, k141_250_47, k141_250_48, k141_250_45, k141_250_120, k141_1_63, k141_316_71, k141_316_83, k141_316_216, k141_232_49, k141_232_50, k141_250_177, k141_250_178, k141_250_179, k141_250_180, k141_250_181